AGORA2 Blautia nov ERR2230071: Tyrosine metabolism
Organism: Blautia nov ERR2230071
3 reactions and 7 genes.

1. prephenate dehydrogenase, EC 1.3.1.12
   NAD+ + Prephenate → 3-(4-hydroxyphenyl)pyruvate + CO2 + NADH  (cytosol)
   Genes: ERR2230071.contigs.RAST.CDS.2527

2. Tyrosine Transaminase, EC 2.6.1.1, 2.6.1.5, 2.6.1.57, 2.6.1.9
   2-Oxoglutarate + L-tyrosine ⇌ 3-(4-hydroxyphenyl)pyruvate + L-glutamate  (cytosol)
   Genes: (ERR2230071.contigs.RAST.CDS.2667 or ERR2230071.contigs.RAST.CDS.3830 or ERR2230071.contigs.RAST.CDS.3949 or ERR2230071.contigs.RAST.CDS.2486 or ERR2230071.contigs.RAST.CDS.3128) or ERR2230071.contigs.RAST.CDS.3128 or (unknown gene and ERR2230071.contigs.RAST.CDS.3193)

3. PrephenateNADP+ oxidoreductase(decarboxylating), EC 1.3.1.13
   NADP+ + Prephenate → 3-(4-hydroxyphenyl)pyruvate + CO2 + NADPH  (cytosol)
   Genes: ERR2230071.contigs.RAST.CDS.2527

Genes: ERR2230071.contigs.RAST.CDS.2527, ERR2230071.contigs.RAST.CDS.2667, ERR2230071.contigs.RAST.CDS.3830, ERR2230071.contigs.RAST.CDS.3949, ERR2230071.contigs.RAST.CDS.2486, ERR2230071.contigs.RAST.CDS.3128, ERR2230071.contigs.RAST.CDS.3193